One subsystem of Path2Models BMID000000142494, a genome-scale metabolic model of Neisseria meningitidis serogroup B (strain M01-240355): 9 reactions and 6 genes.
The model assigns no subsystems; reactions are grouped by the KEGG pathway of their KEGG reaction, so a group may be only a fragment of its pathway. Arrows are two-way because the pipeline did not curate directions.

reaction | equation | compartment | EC | gene rule | PMID
ATP:FMN adenylyltransferase | H(+) + ATP + flavin mononucleotide <-> diphosphate(3-) + FAD | intracellular | 2.7.7.2 | NMBM01240355_1769 | -
GTP 7,8-8,9-dihydrolase (diphosphate-forming) | 3 H2O + GTP <-> 2 H(+) + diphosphate(3-) + formate + 2,5-diamino-4-hydroxy-6-(5-phosphonatoribosylamino)pyrimidine(3-) | intracellular | 3.5.4.25 | NMBM01240355_1173 or NMBM01240355_1175 | -
2,5-Diamino-6-hydroxy-4-(5-phosphoribosylamino)-pyrimidine 2-aminohydrolase | H(+) + H2O + 2,5-diamino-4-hydroxy-6-(5-phosphonatoribosylamino)pyrimidine(3-) <-> NH4(+) + 5-amino-6-(5-phospho-D-ribosylamino)uracil | intracellular | 3.5.4.26 | NMBM01240355_1742 | -
5-amino-6-(5-phosphoribitylamino)uracil:NADP+ 1'-oxidoreductase | H(+) + 5-amino-6-(5-phospho-D-ribosylamino)uracil + NADPH <-> 5-amino-6-(5-phospho-D-ribitylamino)uracil + NADP(+) | intracellular | 1.1.1.193 | NMBM01240355_1742 | -
D-ribulose 5-phosphate formate-lyase (L-3,4-dihydroxybutan-2-one 4-phosphate-forming) | H(+) + 1-deoxy-L-glycero-tetrulose 4-phosphate + formate <-> D-ribulose 5-phosphate(2-) | intracellular | 4.1.99.12 | NMBM01240355_1175 | -
ATP:riboflavin 5'-phosphotransferase | H(+) + flavin mononucleotide + ADP <-> riboflavin + ATP | intracellular | 2.7.1.26 | NMBM01240355_1769 | -
6,7-Dimethyl-8-(1-D-ribityl)lumazine:6,7-dimethyl-8-(1-D-ribityl)lumazine 2,3-butanediyltransferase | H(+) + riboflavin + 5-amino-6-(D-ribitylamino)uracil <-> H(+) + 2 6,7-dimethyl-8-(1-D-ribityl)lumazine | intracellular | 2.5.1.9 | NMBM01240355_1166 | -
5-amino-6-(D-ribitylamino)uracil butanedionetransferase | H(+) + 6,7-dimethyl-8-(1-D-ribityl)lumazine + 2 H2O + phosphate <-> H(+) + 1-deoxy-L-glycero-tetrulose 4-phosphate + 5-amino-6-(D-ribitylamino)uracil | intracellular | 2.5.1.78, 2.5.1.9 | NMBM01240355_0683 | -
CTP:riboflavin 5'-phosphotransferase | H(+) + CDP + flavin mononucleotide <-> riboflavin + CTP(3-) | intracellular | 2.7.1.161 | NMBM01240355_1769 | -

Genes: NMBM01240355_1175, NMBM01240355_1769, NMBM01240355_1173, NMBM01240355_1742, NMBM01240355_0683, NMBM01240355_1166

Subsystem: Riboflavin metabolism